Cardiolipin Biosynthesis CL(a-13:0/i-13:0/i-15:0/a-17:0) (SMP0045741, PW046647)

Organism: Homo sapiens
Category: Disease

Summary
Cardiolipin (CL) is an important component of the inner mitochondrial membrane where it constitutes about 20% of the total lipid composition. It is essential for the optimal function of numerous enzymes that are involved in mitochondrial energy metabolism. (Wikipedia) Cardiolipin biosynthesis occurs mainly in the mitochondria, but there also exists an alternative synthesis route for CDP-diacylglycerol that takes place in the endoplasmic reticulum. This second route may supplement this pathway. All membrane-localized enzymes are coloured dark green in the image. First, dihydroxyacetone phosphate (or glycerone phosphate) from glycolysis is used by the cytosolic enzyme glycerol-3-phosphate dehydrogenase [NAD(+)] to synthesize sn-glycerol 3-phosphate. Second, the mitochondrial outer membrane enzyme glycerol-3-phosphate acyltransferase esterifies an acyl-group to the sn-1 position of sn-glycerol 3-phosphate to form 1-acyl-sn-glycerol 3-phosphate (lysophosphatidic acid or LPA). Third, the enzyme 1-acyl-sn-glycerol-3-phosphate acyltransferase converts LPA into phosphatidic acid (PA or 1,2-diacyl-sn-glycerol 3-phosphate) by esterifying an acyl-group to the sn-2 position of the glycerol backbone. PA is then transferred to the inner mitochondrial membrane to continue cardiolipin synthesis. Fourth, magnesium-dependent phosphatidate cytidylyltransferase catalyzes the conversion of PA into CDP-diacylglycerol. Fifth, CDP-diacylglycerol--glycerol-3-phosphate 3-phosphatidyltransferase synthesizes phosphatidylglycerophosphate (PGP). Sixth, phosphatidylglycerophosphatase and protein-tyrosine phosphatase dephosphorylates PGP to form phosphatidylglycerol (PG). Last, cardiolipin synthase catalyzes the synthesis of cardiolipin by transferring a phosphatidyl group from a second CDP-diacylglycerol to PG. It requires a divalent metal cation cofactor. Newly synthesized cardiolipins undergo remodeling, a process carried out by the enzyme tafazzin. A mutated tafazzin gene disrupts this post-synthetic remodeling and causes Barth syndrome (BTHS), an X-linked human disease (PMID: 16973164). BTHS patients seem to lack acyl specificity and consequently, many potential cardiolipin species can exist (PMID: 16226238).

Proteins
Phosphatidate cytidylyltransferase 2 (CDS2, O95674); Cardiolipin synthase (CRLS1, Q9UJA2); CDP-diacylglycerol--glycerol-3-phosphate 3-phosphatidyltransferase, mitochondrial (PGS1, Q32NB8); Glycerol-3-phosphate acyltransferase 1, mitochondrial (GPAM, Q9HCL2); Glycerol-3-phosphate dehydrogenase [NAD(+)], cytoplasmic (GPD1, P21695); Phosphatidylglycerophosphatase and protein-tyrosine phosphatase 1 (PTPMT1, Q8WUK0); 1-acyl-sn-glycerol-3-phosphate acyltransferase epsilon (AGPAT5, Q9NUQ2)

Metabolites
Anteisotridecanoyl-CoA; CDP-DG(a-13:0/i-13:0); CDP-DG(i-15:0/a-17:0); CL(a-13:0/i-13:0/i-15:0/a-17:0); Coenzyme A; Cytidine monophosphate; Cytidine triphosphate; Dihydroxyacetone phosphate; Glycerol 3-phosphate; Hydrogen Ion; Isotridecanoyl-CoA; LPA(a-13:0/0:0); NAD; NADH; PA(a-13:0/i-13:0); PG(a-13:0/i-13:0); PGP(a-13:0/i-13:0); Phosphate; Pyrophosphate; Water

Steps
1. NADH + Dihydroxyacetone phosphate + Hydrogen Ion => NAD + Glycerol 3-phosphate; enzyme: Glycerol-3-phosphate dehydrogenase [NAD(+)], cytoplasmic (GPD1)
2. Anteisotridecanoyl-CoA + Glycerol 3-phosphate => Coenzyme A + LPA(a-13:0/0:0); enzyme: Glycerol-3-phosphate acyltransferase 1, mitochondrial (GPAM)
3. LPA(a-13:0/0:0) + Isotridecanoyl-CoA => Coenzyme A + PA(a-13:0/i-13:0); enzyme: 1-acyl-sn-glycerol-3-phosphate acyltransferase epsilon (AGPAT5)
4. Cytidine triphosphate + PA(a-13:0/i-13:0) => CDP-DG(a-13:0/i-13:0) + Pyrophosphate; enzyme: Phosphatidate cytidylyltransferase 2 (CDS2); EC 2.7.7.41
5. CDP-DG(a-13:0/i-13:0) + Glycerol 3-phosphate => Cytidine monophosphate + PGP(a-13:0/i-13:0); enzyme: CDP-diacylglycerol--glycerol-3-phosphate 3-phosphatidyltransferase, mitochondrial (PGS1); EC 2.7.8.5
6. PGP(a-13:0/i-13:0) + Water => PG(a-13:0/i-13:0) + Phosphate; enzyme: Phosphatidylglycerophosphatase and protein-tyrosine phosphatase 1 (PTPMT1)
7. CDP-DG(i-15:0/a-17:0) + PG(a-13:0/i-13:0) => Cytidine monophosphate + CL(a-13:0/i-13:0/i-15:0/a-17:0); enzyme: Cardiolipin synthase (CRLS1)

Linked pathways
Glycolysis via Dihydroxyacetone phosphate

References
PMID 16678169, PMID 21173190, PMID 22409430, PMID 18238778, PMID 16460752, PMID 24549054, PMID 7772607, PMID 14702039, PMID 17974005